Propanoate metabolism in Rubeoparvulum massiliense
Subsystem of 1631346.7 (emmamglass/ProbioticsAndWomensHealth), a genome-scale metabolic model of Rubeoparvulum massiliense. It holds 4 reactions and 4 genes.
The model file names no subsystems; reactions are grouped by the subsystem or pathway that their identifiers have in BiGG, VMH, KEGG or MetaCyc, so a group may be only a fragment of its pathway.
Gene identifiers with a prefix, such as psub:Pelsub_P0911, appear to be sequence matches in KEGG and can belong to other species.

- 2-Hydroxybutyrate + NAD ⇌ NADH + H+ + 2-Oxobutyrate in the cytosol. 2-Hydroxybutyrate:NAD+ oxidoreductase (EC 1.1.1.27), encoded by psub:Pelsub_P0911.
- Glycerone-phosphate → 2-Oxopropanal + Phosphate in the cytosol. Glycerone-Phosphate Phosphate-Lyase (Methylglyoxal-Forming) (EC 4.2.3.3), encoded by pbk:Back11_23060.
- Propionate + ATP → Propionyladenylate + PPi in the cytosol. ATP:propanoate adenyltransferase (EC 6.2.1.1, 6.2.1.17), encoded by far:ABE41_014540 or far:ABE41_014475.
- CoA + Propionyladenylate ⇌ AMP + H+ + Propionyl-CoA in the cytosol. Propionyladenylate:Coa Propionyltransferase (EC 6.2.1.1, 6.2.1.17), encoded by far:ABE41_014540 or far:ABE41_014475.

Genes: psub:Pelsub_P0911, pbk:Back11_23060, far:ABE41_014540, far:ABE41_014475